One subsystem of AGORA2 Staphylococcus aureus M1034, a genome-scale metabolic model of Staphylococcus aureus M1034, version 2.01: 22 reactions and 22 genes.

1. aconitase (half-reaction A, Citrate hydro-lyase), EC 4.2.1.3
   Citrate <=> cis-Aconitate + H2O  (cytosol)
   Genes: unknown gene and WUS_RS12635

2. aconitase (half-reaction B, Isocitrate hydro-lyase), EC 4.2.1.3
   cis-Aconitate + H2O <=> Isocitrate  (cytosol)
   Genes: unknown gene and WUS_RS12635

3. isocitrate dehydrogenase NAD irreversible
   Isocitrate + NAD+ => 2-Oxoglutarate + CO2 + NADH  (cytosol)

4. 2-oxoglutarate synthase (rev), EC 1.2.7.3
   CO2 + Reduced ferredoxin + Succinyl-CoA <=> 2-Oxoglutarate + CoA + Oxidized ferredoxin + H+  (cytosol)
   Genes: 1169259.3.1806_14.peg

5. 2-oxoglutarate dehydrogenase, EC 1.2.4.2
   2-Oxoglutarate + H+ + Thiamine diphosphate => 3-Carboxy-1-hydroxypropyl-ThPP + CO2  (cytosol)
   Genes: 1169259.3.1651_11.peg or 1169259.3.1652_12.peg

6. 3-Carboxy-1-hydroxypropyl-ThPP:lipoamide, EC 1.2.4.2
   3-Carboxy-1-hydroxypropyl-ThPP + lipoamide <=> S-Succinyldihydrolipoamide + Thiamine diphosphate  (cytosol)
   Genes: 1169259.3.1651_11.peg or 1169259.3.1652_12.peg

7. Isocitrate Dehydrogenase (NADP), EC 1.1.1.42
   Isocitrate + NADP+ => 2-Oxoglutarate + CO2 + NADPH  (cytosol)
   Genes: 1169259.3.1319_7.peg

8. Oxaloacetate synthase, reversible, EC 2.3.3.1, 2.3.3.3, 4.1.3.7
   Citrate + CoA + H+ <=> Acetyl-CoA + H2O + Oxaloacetate  (cytosol)
   Genes: 1169259.3.1318.peg

9. Malate Dehydrogenase, EC 1.1.1.299, 1.1.1.37
   L-malate + NAD+ <=> H+ + NADH + Oxaloacetate  (cytosol)
   Genes: 1169259.3.118_38.peg or 1169259.3.416_38.peg

10. phosphoenolpyruvate carboxykinase, EC 4.1.1.49
   ATP + Oxaloacetate => ADP + CO2 + Phosphoenolpyruvate  (cytosol)
   Genes: 1169259.3.1220_20.peg

11. succinate dehyrdogenase, EC 1.3.99.1
   FADH2 + Ubiquinone-8 <=> FAD + Ubiquinol-8  (cytosol)
   Genes: (WUS_RS13755 and WUS_RS13750) or WUS_RS13760

12. fumarate reductase, EC 1.3.99.1
   Fumarate + Ubiquinol-8 => Ubiquinone-8 + Succinate  (cytosol)

13. succinate dehydrogenase, EC 1.3.5.2
   FAD + Succinate <=> FADH2 + Fumarate  (cytosol)
   Genes: WUS_RS13755 and WUS_RS13750 and WUS_RS13760

14. Fumarase, EC 4.2.1.2
   Fumarate + H2O <=> L-malate  (cytosol)
   Genes: 1169259.3.1152_36.peg

15. (S)-Malate:FAD oxidoreductase, irreversible
   FAD + L-malate => FADH2 + Oxaloacetate  (cytosol)
   Genes: WUS_RS06120 or WUS_RS07210

16. Malate dehydrogenase (ubiquinone 8 as acceptor), EC 1.1.5.4
   L-malate + Ubiquinone-8 => Oxaloacetate + Ubiquinol-8  (cytosol)
   Genes: 1169259.3.638_40.peg

17. Malate dehydrogenase (menaquinone 8 as acceptor), EC 1.1.5.4
   L-malate + Menaquinone 8 => Menaquinol 8 + Oxaloacetate  (cytosol)
   Genes: 1169259.3.638_40.peg

18. malic enzyme (NAD), EC 1.1.1.38
   L-malate + NAD+ => CO2 + NADH + Pyruvate  (cytosol)
   Genes: WUS_RS15180

19. succinate dehydrogenase (irreversible), EC 1.3.5.2
   Ubiquinone-8 + Succinate => Fumarate + Ubiquinol-8  (cytosol)
   Genes: 1169259.3.1946_28.peg or 1169259.3.1947_27.peg or 1169259.3.1948_32.peg

20. succinate dehydrogenase (irreversible) (menaquinone8)
   Menaquinone 8 + Succinate => Fumarate + Menaquinol 8  (cytosol)
   Genes: 1169259.3.1946_28.peg or 1169259.3.1947_27.peg or 1169259.3.1948_32.peg

21. succinyl-CoA synthetase (ADP-forming), EC 6.2.1.5
   ATP + CoA + Succinate <=> ADP + phosphate + Succinyl-CoA  (cytosol)
   Genes: 1169259.3.1849_20.peg or 1169259.3.1850_21.peg

22. succinyl-CoA:enzyme N6-(dihydrolipoyl)lysine S-succinyltransferase, irreversible
   dihydrolipoamide + Succinyl-CoA => S-Succinyldihydrolipoamide + CoA  (cytosol)
   Genes: 1169259.3.1651_11.peg or 1169259.3.1652_12.peg

Subsystem: Citric acid cycle